bin_41 (msysbio/microbetag): Sulfur metabolism
Organism: an organism or community that the file does not name
4 reactions and 1 gene.
The model file names no subsystems; reactions are grouped by the subsystem or pathway that their identifiers have in BiGG, VMH, KEGG or MetaCyc, so a group may be only a fragment of its pathway.

- Adenosine 5'-phosphosulfate + Reduced thioredoxin => AMP + 2 H+ + Sulfite + Oxidized thioredoxin in the cytosol. Adenosine 5'-phosphosulfate reductase; (EC 1.8.4.10), encoded by SCN18_26_2_15_R1_F_scaffold_289_23120_23446__.
- Reduced FMN + O2 + Taurine => Aminoacetaldehyde + FMN C17H19N4O9P + H2O + H+ + Sulfite in the cytosol. FMNH2 dependent monooxygenase, no gene assigned.
- Aminoacetaldehyde + H2O + NAD+ <=> Glycine + 2 H+ + NADH in the cytosol. Aminoacetaldehyde oxidation, no gene assigned.
- 2 H+ + Adenosine 3',5'-bisphosphate + Sulfate <=> H2O + 3'-Phosphoadenylyl sulfate in the cytosol. PAPSSH (EC 3.6.2.2), no gene assigned.